6C06 (sirno/niche_expansion_data): Respiratory chain
Organism: an organism or community that the file does not name
3 reactions and 2 genes.
The model file names no subsystems; reactions are grouped by the subsystem or pathway that their identifiers have in BiGG, VMH, KEGG or MetaCyc, so a group may be only a fragment of its pathway.

reaction | equation | compartment | EC | gene rule | PMID
BC10_new: BC10 new | 2 H+ [cytosol] + 2 Ferricytochrome c-553 [cytosol] + Menaquinol 6 [cytosol] => 4 H+ [extracellular space] + Menaquinone 6 [cytosol] + 2 Ferrocytochrome c-553 [cytosol] | several | - | SEED_fig_67572_6_peg_2412 | -
CYOO_HP: CYOO HP | 5.98 H+ [cytosol] + O2 [cytosol] + 4 Ferrocytochrome c-553 [cytosol] => 1.99 H2O [cytosol] + 0.005 Superoxide anion [cytosol] + 2 H+ [extracellular space] + 4 Ferricytochrome c-553 [cytosol] | several | - | SEED_fig_67572_6_peg_2412 | -
LDH_D1: LDH D1 | D-Lactate + Menaquinone 6 => Pyruvate + Menaquinol 6 | cytosol | - | SEED_fig_67572_6_peg_1280 | -

Genes: SEED_fig_67572_6_peg_2412, SEED_fig_67572_6_peg_1280